One subsystem of modelKMX_hLF (edkerk/pcSecYeastSpecies), a genome-scale metabolic model of an organism or community that the file does not name: 21476 reactions and 269 genes (part 26 of 103).
The model file names no subsystems; reactions are grouped by the subsystem or pathway that their identifiers have in BiGG, VMH, KEGG or MetaCyc, so a group may be only a fragment of its pathway.

reaction | equation | compartment | EC | gene rule | PMID
KLMA 50412 M9 ERAD misfold sec Kar2p complex | 6 H2O[endoplasmic reticulum] + 6 ATP [endoplasmic reticulum] + KLMA_50412_M9 [endoplasmic reticulum] => 6 H+[endoplasmic reticulum] + 6 phosphate [endoplasmic reticulum] + 6 ADP [endoplasmic reticulum] + KLMA_50412_M9_misf [endoplasmic reticulum] | several | - | - | -
KLMA_50412_M9_ER demanosylation_s_ERAD3A_sec_Mns1p_complex | 2 H2O[endoplasmic reticulum] + KLMA_50412_M9_misf_G1 [endoplasmic reticulum] => 2 D-mannose [endoplasmic reticulum] + KLMA_50412_M9_misf_G2 [endoplasmic reticulum] | several | - | - | -
KLMA_50412_M9_ERNG_FL_NG_Htm1p_Pdi1P complex ER demanosylation | 2 H2O[endoplasmic reticulum] + KLMA_50412_M9_misf_G2 [endoplasmic reticulum] => 2 D-mannose [endoplasmic reticulum] + KLMA_50412_M9_misf_G3 [endoplasmic reticulum] | several | - | - | -
KLMA 50412 M9 cycle accumulation sec acc kar2p complex | 60 H2O[endoplasmic reticulum] + 60 ATP [endoplasmic reticulum] + KLMA_50412_M9_misf2 [endoplasmic reticulum] => 60 H+[endoplasmic reticulum] + 60 phosphate [endoplasmic reticulum] + 60 ADP [endoplasmic reticulum] + KLMA_50412_M9_misfolding_acc [endoplasmic reticulum] | several | - | - | -
KLMA 50433 ERAD misfold sec Kar2p complex | 8 H2O[endoplasmic reticulum] + 8 ATP [endoplasmic reticulum] + KLMA_50433 [endoplasmic reticulum] => 8 H+[endoplasmic reticulum] + 8 phosphate [endoplasmic reticulum] + 8 ADP [endoplasmic reticulum] + KLMA_50433_misf [endoplasmic reticulum] | several | - | - | -
KLMA 50433 cycle accumulation sec acc kar2p complex | 80 H2O[endoplasmic reticulum] + 80 ATP [endoplasmic reticulum] + KLMA_50433_misf2 [endoplasmic reticulum] => 80 H+[endoplasmic reticulum] + 80 phosphate [endoplasmic reticulum] + 80 ADP [endoplasmic reticulum] + KLMA_50433_misfolding_acc [endoplasmic reticulum] | several | - | - | -
KLMA_50433_COPII_TransM_ERGL1B_sec_Sec12p_Sar1p_Sec23p_Sec24p_Bet1p_Bos1p_complex Pre budding complex forming for soluble proteins | H2O[endoplasmic reticulum] + GTP [endoplasmic reticulum] + KLMA_50433 [endoplasmic reticulum] => H+[endoplasmic reticulum] + GDP [endoplasmic reticulum] + phosphate [endoplasmic reticulum] + KLMA_50433_COP_coated [endoplasmic reticulum] | several | - | - | -
KLMA_50433_COPII_common_ERGLA_Sec12p_Sar1p_Sec23p_Sec24p_Erv29p COPII formation | KLMA_50433_COP_coated [endoplasmic reticulum] => KLMA 50433 COP coated [cytoplasm] | several | - | - | -
KLMA_50433_COPII_common_ERGLA_Ypt1p_Uso1p_bug1p_Bet3p_Bet5p_Trs20p_Trs23p_Trs31p_Trs33p COPII fusion | H2O [cytoplasm] + GTP [cytoplasm] + KLMA 50433 COP coated [cytoplasm] => H+ [cytoplasm] + phosphate [cytoplasm] + GDP [cytoplasm] + KLMA_50433[Golgi] [Golgi] | several | - | - | -
KLMA 50434 ERAD misfold sec Kar2p complex | 6 H2O[endoplasmic reticulum] + 6 ATP [endoplasmic reticulum] + KLMA_50434 [endoplasmic reticulum] => 6 H+[endoplasmic reticulum] + 6 phosphate [endoplasmic reticulum] + 6 ADP [endoplasmic reticulum] + KLMA_50434_misf [endoplasmic reticulum] | several | - | - | -
KLMA 50434 cycle accumulation sec acc kar2p complex | 60 H2O[endoplasmic reticulum] + 60 ATP [endoplasmic reticulum] + KLMA_50434_misf2 [endoplasmic reticulum] => 60 H+[endoplasmic reticulum] + 60 phosphate [endoplasmic reticulum] + 60 ADP [endoplasmic reticulum] + KLMA_50434_misfolding_acc [endoplasmic reticulum] | several | - | - | -
KLMA_50434_COPII_TransM_ERGL1B_sec_Sec12p_Sar1p_Sec23p_Sec24p_Bet1p_Bos1p_complex Pre budding complex forming for soluble proteins | H2O[endoplasmic reticulum] + GTP [endoplasmic reticulum] + KLMA_50434 [endoplasmic reticulum] => H+[endoplasmic reticulum] + GDP [endoplasmic reticulum] + phosphate [endoplasmic reticulum] + KLMA_50434_COP_coated [endoplasmic reticulum] | several | - | - | -
KLMA_50434_COPII_common_ERGLA_Sec12p_Sar1p_Sec23p_Sec24p_Erv29p COPII formation | KLMA_50434_COP_coated [endoplasmic reticulum] => KLMA 50434 COP coated [cytoplasm] | several | - | - | -
KLMA_50434_COPII_common_ERGLA_Ypt1p_Uso1p_bug1p_Bet3p_Bet5p_Trs20p_Trs23p_Trs31p_Trs33p COPII fusion | H2O [cytoplasm] + GTP [cytoplasm] + KLMA 50434 COP coated [cytoplasm] => H+ [cytoplasm] + phosphate [cytoplasm] + GDP [cytoplasm] + KLMA_50434[Golgi] [Golgi] | several | - | - | -
KLMA 50447 ERAD misfold sec Kar2p complex | 2 H2O[endoplasmic reticulum] + 2 ATP [endoplasmic reticulum] + KLMA_50447 [endoplasmic reticulum] => 2 H+[endoplasmic reticulum] + 2 phosphate [endoplasmic reticulum] + 2 ADP [endoplasmic reticulum] + KLMA_50447_misf [endoplasmic reticulum] | several | - | - | -
KLMA 50447 cycle accumulation sec acc kar2p complex | 20 H2O[endoplasmic reticulum] + 20 ATP [endoplasmic reticulum] + KLMA_50447_misf2 [endoplasmic reticulum] => 20 H+[endoplasmic reticulum] + 20 phosphate [endoplasmic reticulum] + 20 ADP [endoplasmic reticulum] + KLMA_50447_misfolding_acc [endoplasmic reticulum] | several | - | - | -
KLMA_50447_COPII_TransM_ERGL1B_sec_Sec12p_Sar1p_Sec23p_Sec24p_Bet1p_Bos1p_complex Pre budding complex forming for soluble proteins | H2O[endoplasmic reticulum] + GTP [endoplasmic reticulum] + KLMA_50447 [endoplasmic reticulum] => H+[endoplasmic reticulum] + GDP [endoplasmic reticulum] + phosphate [endoplasmic reticulum] + KLMA_50447_COP_coated [endoplasmic reticulum] | several | - | - | -
KLMA_50447_COPII_common_ERGLA_Sec12p_Sar1p_Sec23p_Sec24p_Erv29p COPII formation | KLMA_50447_COP_coated [endoplasmic reticulum] => KLMA 50447 COP coated [cytoplasm] | several | - | - | -
KLMA_50447_COPII_common_ERGLA_Ypt1p_Uso1p_bug1p_Bet3p_Bet5p_Trs20p_Trs23p_Trs31p_Trs33p COPII fusion | H2O [cytoplasm] + GTP [cytoplasm] + KLMA 50447 COP coated [cytoplasm] => H+ [cytoplasm] + phosphate [cytoplasm] + GDP [cytoplasm] + KLMA_50447[Golgi] [Golgi] | several | - | - | -
KLMA 50482 ERAD misfold sec Kar2p complex | 4 H2O[endoplasmic reticulum] + 4 ATP [endoplasmic reticulum] + KLMA_50482 [endoplasmic reticulum] => 4 H+[endoplasmic reticulum] + 4 phosphate [endoplasmic reticulum] + 4 ADP [endoplasmic reticulum] + KLMA_50482_misf [endoplasmic reticulum] | several | - | - | -
KLMA 50482 cycle accumulation sec acc kar2p complex | 40 H2O[endoplasmic reticulum] + 40 ATP [endoplasmic reticulum] + KLMA_50482_misf2 [endoplasmic reticulum] => 40 H+[endoplasmic reticulum] + 40 phosphate [endoplasmic reticulum] + 40 ADP [endoplasmic reticulum] + KLMA_50482_misfolding_acc [endoplasmic reticulum] | several | - | - | -
KLMA_50482_COPII_TransM_ERGL1B_sec_Sec12p_Sar1p_Sec23p_Sec24p_Bet1p_Bos1p_complex Pre budding complex forming for soluble proteins | H2O[endoplasmic reticulum] + GTP [endoplasmic reticulum] + KLMA_50482 [endoplasmic reticulum] => H+[endoplasmic reticulum] + GDP [endoplasmic reticulum] + phosphate [endoplasmic reticulum] + KLMA_50482_COP_coated [endoplasmic reticulum] | several | - | - | -
KLMA_50482_COPII_common_ERGLA_Sec12p_Sar1p_Sec23p_Sec24p_Erv29p COPII formation | KLMA_50482_COP_coated [endoplasmic reticulum] => KLMA 50482 COP coated [cytoplasm] | several | - | - | -
KLMA_50482_COPII_common_ERGLA_Ypt1p_Uso1p_bug1p_Bet3p_Bet5p_Trs20p_Trs23p_Trs31p_Trs33p COPII fusion | H2O [cytoplasm] + GTP [cytoplasm] + KLMA 50482 COP coated [cytoplasm] => H+ [cytoplasm] + phosphate [cytoplasm] + GDP [cytoplasm] + KLMA_50482[Golgi] [Golgi] | several | - | - | -
KLMA_50506_OG_M1_ERNG_FLI_NG_Cwh41p_complex ER Glycan trimming I | 5 H2O[endoplasmic reticulum] + KLMA_50506_OG_M1_G3M9 [endoplasmic reticulum] => 5 D-glucose[endoplasmic reticulum] + KLMA_50506_OG_M1_G2M9 [endoplasmic reticulum] | several | - | - | -
KLMA_50506_OG_M1_ERNG_FLII_NG_Rot2p_complex ER Glycan trimming II | 5 H2O[endoplasmic reticulum] + KLMA_50506_OG_M1_G2M9 [endoplasmic reticulum] => 5 D-glucose[endoplasmic reticulum] + KLMA_50506_OG_M1_G1M9 [endoplasmic reticulum] | several | - | - | -
KLMA_50506_OG_M1_ERNG_FLIII_NG_Rot2p_complex ER Glycan trimming III | 5 H2O[endoplasmic reticulum] + KLMA_50506_OG_M1_G1M9 [endoplasmic reticulum] => 5 D-glucose[endoplasmic reticulum] + KLMA_50506_OG_M1_M9 [endoplasmic reticulum] | several | - | - | -
KLMA_50506_OG_M1_ERNG_FLIV_NG_Mns1p_complex ER demanosylation I | 5 H2O[endoplasmic reticulum] + KLMA_50506_OG_M1_M9 [endoplasmic reticulum] => 5 D-mannose [endoplasmic reticulum] + KLMA_50506_OG_M1_M8 [endoplasmic reticulum] | several | - | - | -
KLMA_50506_OG_M1_M8_COPII_TransM_ERGL1B_sec_Sec12p_Sar1p_Sec23p_Sec24p_Bet1p_Bos1p_complex Pre budding complex forming for soluble proteins | H2O[endoplasmic reticulum] + GTP [endoplasmic reticulum] + KLMA_50506_OG_M1_M8 [endoplasmic reticulum] => H+[endoplasmic reticulum] + GDP [endoplasmic reticulum] + phosphate [endoplasmic reticulum] + KLMA_50506_OG_M1_M8_COP_coated [endoplasmic reticulum] | several | - | - | -
KLMA_50506_OG_M1_M8_COPII_common_ERGLA_Sec12p_Sar1p_Sec23p_Sec24p_Erv29p COPII formation | KLMA_50506_OG_M1_M8_COP_coated [endoplasmic reticulum] => KLMA 50506 OG M1 M8 COP coated [cytoplasm] | several | - | - | -
KLMA_50506_OG_M1_M8_COPII_common_ERGLA_Ypt1p_Uso1p_bug1p_Bet3p_Bet5p_Trs20p_Trs23p_Trs31p_Trs33p COPII fusion | H2O [cytoplasm] + GTP [cytoplasm] + KLMA 50506 OG M1 M8 COP coated [cytoplasm] => H+ [cytoplasm] + phosphate [cytoplasm] + GDP [cytoplasm] + KLMA 50506 OG M1 M8[Golgi] [Golgi] | several | - | - | -
KLMA 50506 OG M1 M9 ERAD misfold sec Kar2p complex | 22 H2O[endoplasmic reticulum] + 22 ATP [endoplasmic reticulum] + KLMA_50506_OG_M1_M9 [endoplasmic reticulum] => 22 H+[endoplasmic reticulum] + 22 phosphate [endoplasmic reticulum] + 22 ADP [endoplasmic reticulum] + KLMA_50506_OG_M1_M9_misf [endoplasmic reticulum] | several | - | - | -
KLMA_50506_OG_M1_M9_ER demanosylation_s_ERAD3A_sec_Mns1p_complex | 5 H2O[endoplasmic reticulum] + KLMA_50506_OG_M1_M9_misf_G1 [endoplasmic reticulum] => 5 D-mannose [endoplasmic reticulum] + KLMA_50506_OG_M1_M9_misf_G2 [endoplasmic reticulum] | several | - | - | -
KLMA_50506_OG_M1_M9_ERNG_FL_NG_Htm1p_Pdi1P complex ER demanosylation | 5 H2O[endoplasmic reticulum] + KLMA_50506_OG_M1_M9_misf_G2 [endoplasmic reticulum] => 5 D-mannose [endoplasmic reticulum] + KLMA_50506_OG_M1_M9_misf_G3 [endoplasmic reticulum] | several | - | - | -
KLMA 50506 OG M1 M9 cycle accumulation sec acc kar2p complex | 220 H2O[endoplasmic reticulum] + 220 ATP [endoplasmic reticulum] + KLMA_50506_OG_M1_M9_misf2 [endoplasmic reticulum] => 220 H+[endoplasmic reticulum] + 220 phosphate [endoplasmic reticulum] + 220 ADP [endoplasmic reticulum] + KLMA_50506_OG_M1_M9_misfolding_acc [endoplasmic reticulum] | several | - | - | -
KLMA 50507 ERAD misfold sec Kar2p complex | 21 H2O[endoplasmic reticulum] + 21 ATP [endoplasmic reticulum] + KLMA_50507 [endoplasmic reticulum] => 21 H+[endoplasmic reticulum] + 21 phosphate [endoplasmic reticulum] + 21 ADP [endoplasmic reticulum] + KLMA_50507_misf [endoplasmic reticulum] | several | - | - | -
KLMA_30124_GPI_the luminal part of the protein is attached to a GPI anchor via a phosphoethanolaminethe luminal part of the protein is attached to a GPI anchor via a phosphoethanolamine_GPIR_complex | 6-O-2-O-((2-aminoethyl)phosphoryl)-alpha-D-mannosyl-(1-2)-{alpha-D-mannosyl-2-O-((2-aminoethyl)phosphoryl)-(1-2)-alpha-D-mannosyl-(1-6)-2-O-((2-aminoethyl)phosphoryl)-alpha-D-mannosyl-(1-4)-alpha-D-glucosaminyl}-O-acyl-1-phosphatidyl-1D-myo-inositol [endoplasmic reticulum] + KLMA_30124 [endoplasmic reticulum] => H2O[endoplasmic reticulum] + KLMA_30124_GPI_G1 [endoplasmic reticulum] | several | - | - | -
KLMA_30124_GPI_removes the acyl chain from the inositol_Bst1p | KLMA_30124_GPI_G1 [endoplasmic reticulum] => palmitate [endoplasmic reticulum membrane] + KLMA_30124_GPI_G2 [endoplasmic reticulum] | several | - | - | -
KLMA 50507 cycle accumulation sec acc kar2p complex | 210 H2O[endoplasmic reticulum] + 210 ATP [endoplasmic reticulum] + KLMA_50507_misf2 [endoplasmic reticulum] => 210 H+[endoplasmic reticulum] + 210 phosphate [endoplasmic reticulum] + 210 ADP [endoplasmic reticulum] + KLMA_50507_misfolding_acc [endoplasmic reticulum] | several | - | - | -
KLMA_50507_COPII_TransM_ERGL1B_sec_Sec12p_Sar1p_Sec23p_Sec24p_Bet1p_Bos1p_complex Pre budding complex forming for soluble proteins | H2O[endoplasmic reticulum] + GTP [endoplasmic reticulum] + KLMA_50507 [endoplasmic reticulum] => H+[endoplasmic reticulum] + GDP [endoplasmic reticulum] + phosphate [endoplasmic reticulum] + KLMA_50507_COP_coated [endoplasmic reticulum] | several | - | - | -
KLMA_50507_COPII_common_ERGLA_Sec12p_Sar1p_Sec23p_Sec24p_Erv29p COPII formation | KLMA_50507_COP_coated [endoplasmic reticulum] => KLMA 50507 COP coated [cytoplasm] | several | - | - | -
KLMA_50507_COPII_common_ERGLA_Ypt1p_Uso1p_bug1p_Bet3p_Bet5p_Trs20p_Trs23p_Trs31p_Trs33p COPII fusion | H2O [cytoplasm] + GTP [cytoplasm] + KLMA 50507 COP coated [cytoplasm] => H+ [cytoplasm] + phosphate [cytoplasm] + GDP [cytoplasm] + KLMA_50507[Golgi] [Golgi] | several | - | - | -
KLMA 50550 ERAD misfold sec Kar2p complex | 4 H2O[endoplasmic reticulum] + 4 ATP [endoplasmic reticulum] + KLMA_50550 [endoplasmic reticulum] => 4 H+[endoplasmic reticulum] + 4 phosphate [endoplasmic reticulum] + 4 ADP [endoplasmic reticulum] + KLMA_50550_misf [endoplasmic reticulum] | several | - | - | -
KLMA 50550 cycle accumulation sec acc kar2p complex | 40 H2O[endoplasmic reticulum] + 40 ATP [endoplasmic reticulum] + KLMA_50550_misf2 [endoplasmic reticulum] => 40 H+[endoplasmic reticulum] + 40 phosphate [endoplasmic reticulum] + 40 ADP [endoplasmic reticulum] + KLMA_50550_misfolding_acc [endoplasmic reticulum] | several | - | - | -
KLMA_50550_COPII_TransM_ERGL1B_sec_Sec12p_Sar1p_Sec23p_Sec24p_Bet1p_Bos1p_complex Pre budding complex forming for soluble proteins | H2O[endoplasmic reticulum] + GTP [endoplasmic reticulum] + KLMA_50550 [endoplasmic reticulum] => H+[endoplasmic reticulum] + GDP [endoplasmic reticulum] + phosphate [endoplasmic reticulum] + KLMA_50550_COP_coated [endoplasmic reticulum] | several | - | - | -
KLMA_50550_COPII_common_ERGLA_Sec12p_Sar1p_Sec23p_Sec24p_Erv29p COPII formation | KLMA_50550_COP_coated [endoplasmic reticulum] => KLMA 50550 COP coated [cytoplasm] | several | - | - | -
KLMA_50550_COPII_common_ERGLA_Ypt1p_Uso1p_bug1p_Bet3p_Bet5p_Trs20p_Trs23p_Trs31p_Trs33p COPII fusion | H2O [cytoplasm] + GTP [cytoplasm] + KLMA 50550 COP coated [cytoplasm] => H+ [cytoplasm] + phosphate [cytoplasm] + GDP [cytoplasm] + KLMA_50550[Golgi] [Golgi] | several | - | - | -
KLMA_50573_ERNG_FLI_NG_Cwh41p_complex ER Glycan trimming I | 2 H2O[endoplasmic reticulum] + KLMA_50573_G3M9 [endoplasmic reticulum] => 2 D-glucose[endoplasmic reticulum] + KLMA_50573_G2M9 [endoplasmic reticulum] | several | - | - | -
KLMA_50573_ERNG_FLII_NG_Rot2p_complex ER Glycan trimming II | 2 H2O[endoplasmic reticulum] + KLMA_50573_G2M9 [endoplasmic reticulum] => 2 D-glucose[endoplasmic reticulum] + KLMA_50573_G1M9 [endoplasmic reticulum] | several | - | - | -
KLMA_50573_ERNG_FLIII_NG_Rot2p_complex ER Glycan trimming III | 2 H2O[endoplasmic reticulum] + KLMA_50573_G1M9 [endoplasmic reticulum] => 2 D-glucose[endoplasmic reticulum] + KLMA_50573_M9 [endoplasmic reticulum] | several | - | - | -
KLMA_50573_ERNG_FLIV_NG_Mns1p_complex ER demanosylation I | 2 H2O[endoplasmic reticulum] + KLMA_50573_M9 [endoplasmic reticulum] => 2 D-mannose [endoplasmic reticulum] + KLMA_50573_M8 [endoplasmic reticulum] | several | - | - | -
KLMA_50573_M8_COPII_TransM_ERGL1B_sec_Sec12p_Sar1p_Sec23p_Sec24p_Bet1p_Bos1p_complex Pre budding complex forming for soluble proteins | H2O[endoplasmic reticulum] + GTP [endoplasmic reticulum] + KLMA_50573_M8 [endoplasmic reticulum] => H+[endoplasmic reticulum] + GDP [endoplasmic reticulum] + phosphate [endoplasmic reticulum] + KLMA_50573_M8_COP_coated [endoplasmic reticulum] | several | - | - | -
KLMA_50573_M8_COPII_common_ERGLA_Sec12p_Sar1p_Sec23p_Sec24p_Erv29p COPII formation | KLMA_50573_M8_COP_coated [endoplasmic reticulum] => KLMA 50573 M8 COP coated [cytoplasm] | several | - | - | -
KLMA_50573_M8_COPII_common_ERGLA_Ypt1p_Uso1p_bug1p_Bet3p_Bet5p_Trs20p_Trs23p_Trs31p_Trs33p COPII fusion | H2O [cytoplasm] + GTP [cytoplasm] + KLMA 50573 M8 COP coated [cytoplasm] => H+ [cytoplasm] + phosphate [cytoplasm] + GDP [cytoplasm] + KLMA 50573 M8[Golgi] [Golgi] | several | - | - | -
KLMA 50573 M9 ERAD misfold sec Kar2p complex | 8 H2O[endoplasmic reticulum] + 8 ATP [endoplasmic reticulum] + KLMA_50573_M9 [endoplasmic reticulum] => 8 H+[endoplasmic reticulum] + 8 phosphate [endoplasmic reticulum] + 8 ADP [endoplasmic reticulum] + KLMA_50573_M9_misf [endoplasmic reticulum] | several | - | - | -
KLMA_50573_M9_ER demanosylation_s_ERAD3A_sec_Mns1p_complex | 2 H2O[endoplasmic reticulum] + KLMA_50573_M9_misf_G1 [endoplasmic reticulum] => 2 D-mannose [endoplasmic reticulum] + KLMA_50573_M9_misf_G2 [endoplasmic reticulum] | several | - | - | -
KLMA_50573_M9_ERNG_FL_NG_Htm1p_Pdi1P complex ER demanosylation | 2 H2O[endoplasmic reticulum] + KLMA_50573_M9_misf_G2 [endoplasmic reticulum] => 2 D-mannose [endoplasmic reticulum] + KLMA_50573_M9_misf_G3 [endoplasmic reticulum] | several | - | - | -
KLMA 50573 M9 cycle accumulation sec acc kar2p complex | 80 H2O[endoplasmic reticulum] + 80 ATP [endoplasmic reticulum] + KLMA_50573_M9_misf2 [endoplasmic reticulum] => 80 H+[endoplasmic reticulum] + 80 phosphate [endoplasmic reticulum] + 80 ADP [endoplasmic reticulum] + KLMA_50573_M9_misfolding_acc [endoplasmic reticulum] | several | - | - | -
KLMA 50578 ERAD misfold sec Kar2p complex | 8 H2O[endoplasmic reticulum] + 8 ATP [endoplasmic reticulum] + KLMA_50578 [endoplasmic reticulum] => 8 H+[endoplasmic reticulum] + 8 phosphate [endoplasmic reticulum] + 8 ADP [endoplasmic reticulum] + KLMA_50578_misf [endoplasmic reticulum] | several | - | - | -
KLMA 50578 cycle accumulation sec acc kar2p complex | 80 H2O[endoplasmic reticulum] + 80 ATP [endoplasmic reticulum] + KLMA_50578_misf2 [endoplasmic reticulum] => 80 H+[endoplasmic reticulum] + 80 phosphate [endoplasmic reticulum] + 80 ADP [endoplasmic reticulum] + KLMA_50578_misfolding_acc [endoplasmic reticulum] | several | - | - | -
KLMA_50578_s_COPII_normal_ERGL1A_sec_Sec12p_Sar1p_Sec23p_Sec24p_Erv29p_Bet1p_Bos1p_complex Pre budding complex forming for soluble proteins | H2O[endoplasmic reticulum] + GTP [endoplasmic reticulum] + KLMA_50578 [endoplasmic reticulum] => H+[endoplasmic reticulum] + GDP [endoplasmic reticulum] + phosphate [endoplasmic reticulum] + KLMA_50578_COP_coated [endoplasmic reticulum] | several | - | - | -
KLMA_50578_COPII_common_ERGLA_Sec12p_Sar1p_Sec23p_Sec24p_Erv29p COPII formation | KLMA_50578_COP_coated [endoplasmic reticulum] => KLMA 50578 COP coated [cytoplasm] | several | - | - | -
KLMA_50578_COPII_common_ERGLA_Ypt1p_Uso1p_bug1p_Bet3p_Bet5p_Trs20p_Trs23p_Trs31p_Trs33p COPII fusion | H2O [cytoplasm] + GTP [cytoplasm] + KLMA 50578 COP coated [cytoplasm] => H+ [cytoplasm] + phosphate [cytoplasm] + GDP [cytoplasm] + KLMA_50578[Golgi] [Golgi] | several | - | - | -
KLMA 50597 ERAD misfold sec Kar2p complex | H2O[endoplasmic reticulum] + ATP [endoplasmic reticulum] + KLMA_50597 [endoplasmic reticulum] => H+[endoplasmic reticulum] + phosphate [endoplasmic reticulum] + ADP [endoplasmic reticulum] + KLMA_50597_misf [endoplasmic reticulum] | several | - | - | -
KLMA 50597 cycle accumulation sec acc kar2p complex | 10 H2O[endoplasmic reticulum] + 10 ATP [endoplasmic reticulum] + KLMA_50597_misf2 [endoplasmic reticulum] => 10 H+[endoplasmic reticulum] + 10 phosphate [endoplasmic reticulum] + 10 ADP [endoplasmic reticulum] + KLMA_50597_misfolding_acc [endoplasmic reticulum] | several | - | - | -
KLMA_50597_COPII_TransM_ERGL1B_sec_Sec12p_Sar1p_Sec23p_Sec24p_Bet1p_Bos1p_complex Pre budding complex forming for soluble proteins | H2O[endoplasmic reticulum] + GTP [endoplasmic reticulum] + KLMA_50597 [endoplasmic reticulum] => H+[endoplasmic reticulum] + GDP [endoplasmic reticulum] + phosphate [endoplasmic reticulum] + KLMA_50597_COP_coated [endoplasmic reticulum] | several | - | - | -
KLMA_50597_COPII_common_ERGLA_Sec12p_Sar1p_Sec23p_Sec24p_Erv29p COPII formation | KLMA_50597_COP_coated [endoplasmic reticulum] => KLMA 50597 COP coated [cytoplasm] | several | - | - | -
KLMA_50597_COPII_common_ERGLA_Ypt1p_Uso1p_bug1p_Bet3p_Bet5p_Trs20p_Trs23p_Trs31p_Trs33p COPII fusion | H2O [cytoplasm] + GTP [cytoplasm] + KLMA 50597 COP coated [cytoplasm] => H+ [cytoplasm] + phosphate [cytoplasm] + GDP [cytoplasm] + KLMA_50597[Golgi] [Golgi] | several | - | - | -
KLMA_50609_ERNG_FLI_NG_Cwh41p_complex ER Glycan trimming I | 3 H2O[endoplasmic reticulum] + KLMA_50609_G3M9 [endoplasmic reticulum] => 3 D-glucose[endoplasmic reticulum] + KLMA_50609_G2M9 [endoplasmic reticulum] | several | - | - | -
KLMA_50609_ERNG_FLII_NG_Rot2p_complex ER Glycan trimming II | 3 H2O[endoplasmic reticulum] + KLMA_50609_G2M9 [endoplasmic reticulum] => 3 D-glucose[endoplasmic reticulum] + KLMA_50609_G1M9 [endoplasmic reticulum] | several | - | - | -
KLMA_50609_ERNG_FLIII_NG_Rot2p_complex ER Glycan trimming III | 3 H2O[endoplasmic reticulum] + KLMA_50609_G1M9 [endoplasmic reticulum] => 3 D-glucose[endoplasmic reticulum] + KLMA_50609_M9 [endoplasmic reticulum] | several | - | - | -
KLMA_50609_ERNG_FLIV_NG_Mns1p_complex ER demanosylation I | 3 H2O[endoplasmic reticulum] + KLMA_50609_M9 [endoplasmic reticulum] => 3 D-mannose [endoplasmic reticulum] + KLMA_50609_M8 [endoplasmic reticulum] | several | - | - | -
KLMA_50609_M8_COPII_TransM_ERGL1B_sec_Sec12p_Sar1p_Sec23p_Sec24p_Bet1p_Bos1p_complex Pre budding complex forming for soluble proteins | H2O[endoplasmic reticulum] + GTP [endoplasmic reticulum] + KLMA_50609_M8 [endoplasmic reticulum] => H+[endoplasmic reticulum] + GDP [endoplasmic reticulum] + phosphate [endoplasmic reticulum] + KLMA_50609_M8_COP_coated [endoplasmic reticulum] | several | - | - | -
KLMA_50609_M8_COPII_common_ERGLA_Sec12p_Sar1p_Sec23p_Sec24p_Erv29p COPII formation | KLMA_50609_M8_COP_coated [endoplasmic reticulum] => KLMA 50609 M8 COP coated [cytoplasm] | several | - | - | -
KLMA_50609_M8_COPII_common_ERGLA_Ypt1p_Uso1p_bug1p_Bet3p_Bet5p_Trs20p_Trs23p_Trs31p_Trs33p COPII fusion | H2O [cytoplasm] + GTP [cytoplasm] + KLMA 50609 M8 COP coated [cytoplasm] => H+ [cytoplasm] + phosphate [cytoplasm] + GDP [cytoplasm] + KLMA 50609 M8[Golgi] [Golgi] | several | - | - | -
KLMA 50609 M9 ERAD misfold sec Kar2p complex | 14 H2O[endoplasmic reticulum] + 14 ATP [endoplasmic reticulum] + KLMA_50609_M9 [endoplasmic reticulum] => 14 H+[endoplasmic reticulum] + 14 phosphate [endoplasmic reticulum] + 14 ADP [endoplasmic reticulum] + KLMA_50609_M9_misf [endoplasmic reticulum] | several | - | - | -
KLMA_50609_M9_ER demanosylation_s_ERAD3A_sec_Mns1p_complex | 3 H2O[endoplasmic reticulum] + KLMA_50609_M9_misf_G1 [endoplasmic reticulum] => 3 D-mannose [endoplasmic reticulum] + KLMA_50609_M9_misf_G2 [endoplasmic reticulum] | several | - | - | -
KLMA_50609_M9_ERNG_FL_NG_Htm1p_Pdi1P complex ER demanosylation | 3 H2O[endoplasmic reticulum] + KLMA_50609_M9_misf_G2 [endoplasmic reticulum] => 3 D-mannose [endoplasmic reticulum] + KLMA_50609_M9_misf_G3 [endoplasmic reticulum] | several | - | - | -
KLMA 50609 M9 cycle accumulation sec acc kar2p complex | 140 H2O[endoplasmic reticulum] + 140 ATP [endoplasmic reticulum] + KLMA_50609_M9_misf2 [endoplasmic reticulum] => 140 H+[endoplasmic reticulum] + 140 phosphate [endoplasmic reticulum] + 140 ADP [endoplasmic reticulum] + KLMA_50609_M9_misfolding_acc [endoplasmic reticulum] | several | - | - | -
KLMA 50625 ERAD misfold sec Kar2p complex | 14 H2O[endoplasmic reticulum] + 14 ATP [endoplasmic reticulum] + KLMA_50625 [endoplasmic reticulum] => 14 H+[endoplasmic reticulum] + 14 phosphate [endoplasmic reticulum] + 14 ADP [endoplasmic reticulum] + KLMA_50625_misf [endoplasmic reticulum] | several | - | - | -
KLMA 50625 cycle accumulation sec acc kar2p complex | 140 H2O[endoplasmic reticulum] + 140 ATP [endoplasmic reticulum] + KLMA_50625_misf2 [endoplasmic reticulum] => 140 H+[endoplasmic reticulum] + 140 phosphate [endoplasmic reticulum] + 140 ADP [endoplasmic reticulum] + KLMA_50625_misfolding_acc [endoplasmic reticulum] | several | - | - | -
KLMA_50625_COPII_TransM_ERGL1B_sec_Sec12p_Sar1p_Sec23p_Sec24p_Bet1p_Bos1p_complex Pre budding complex forming for soluble proteins | H2O[endoplasmic reticulum] + GTP [endoplasmic reticulum] + KLMA_50625 [endoplasmic reticulum] => H+[endoplasmic reticulum] + GDP [endoplasmic reticulum] + phosphate [endoplasmic reticulum] + KLMA_50625_COP_coated [endoplasmic reticulum] | several | - | - | -
KLMA_50625_COPII_common_ERGLA_Sec12p_Sar1p_Sec23p_Sec24p_Erv29p COPII formation | KLMA_50625_COP_coated [endoplasmic reticulum] => KLMA 50625 COP coated [cytoplasm] | several | - | - | -
KLMA_50625_COPII_common_ERGLA_Ypt1p_Uso1p_bug1p_Bet3p_Bet5p_Trs20p_Trs23p_Trs31p_Trs33p COPII fusion | H2O [cytoplasm] + GTP [cytoplasm] + KLMA 50625 COP coated [cytoplasm] => H+ [cytoplasm] + phosphate [cytoplasm] + GDP [cytoplasm] + KLMA_50625[Golgi] [Golgi] | several | - | - | -
KLMA_50637_GPI_removal of the unsaturated acyl chain at the sn-2 position of diacylglycerol to form lyso-GPI_Per1p | H2O[endoplasmic reticulum] + KLMA_50637_GPI_G2 [endoplasmic reticulum] => oleate [endoplasmic reticulum] + KLMA_50637_GPI_G3 [endoplasmic reticulum] | several | - | - | -
KLMA_50637_GPI_G6_M9_ER demanosylation_s_ERAD3A_sec_Mns1p_complex | 2 H2O[endoplasmic reticulum] + KLMA_50637_GPI_G6_M9_misf_G1 [endoplasmic reticulum] => 2 D-mannose [endoplasmic reticulum] + KLMA_50637_GPI_G6_M9_misf_G2 [endoplasmic reticulum] | several | - | - | -
KLMA_50637_GPI_G6_M9_ERNG_FL_NG_Htm1p_Pdi1P complex ER demanosylation | 2 H2O[endoplasmic reticulum] + KLMA_50637_GPI_G6_M9_misf_G2 [endoplasmic reticulum] => 2 D-mannose [endoplasmic reticulum] + KLMA_50637_GPI_G6_M9_misf_G3 [endoplasmic reticulum] | several | - | - | -
KLMA 50637 GPI G6 M9 GPImisfoldII | H2O[endoplasmic reticulum] + KLMA_50637_GPI_G6_M9_misf_G3 [endoplasmic reticulum] => 6-O-2-O-alpha-D-mannosyl-(1-2)-{alpha-D-mannosyl-2-O-((2-aminoethyl)phosphoryl)-(1-2)-alpha-D-mannosyl-(1-6)-2-O-((2-aminoethyl)phosphoryl)-alpha-D-mannosyl-(1-4)-alpha-D-glucosaminyl}-O-inositol-P-ceramide C (C26) [endoplasmic reticulum] + KLMA_50637_GPI_G6_M9_misf_G4 [endoplasmic reticulum] | several | - | - | -
KLMA 50637 GPI G6 M9 cycle accumulation sec acc kar2p complex | 140 H2O[endoplasmic reticulum] + 140 ATP [endoplasmic reticulum] + KLMA_50637_GPI_G6_M9_misf2 [endoplasmic reticulum] => 140 H+[endoplasmic reticulum] + 140 phosphate [endoplasmic reticulum] + 140 ADP [endoplasmic reticulum] + KLMA_50637_GPI_G6_M9_misfolding_acc [endoplasmic reticulum] | several | - | - | -
KLMA_60002_ERNG_FLI_NG_Cwh41p_complex ER Glycan trimming I | H2O[endoplasmic reticulum] + KLMA_60002_G3M9 [endoplasmic reticulum] => D-glucose[endoplasmic reticulum] + KLMA_60002_G2M9 [endoplasmic reticulum] | several | - | - | -
KLMA_60002_ERNG_FLII_NG_Rot2p_complex ER Glycan trimming II | H2O[endoplasmic reticulum] + KLMA_60002_G2M9 [endoplasmic reticulum] => D-glucose[endoplasmic reticulum] + KLMA_60002_G1M9 [endoplasmic reticulum] | several | - | - | -
KLMA_60002_ERNG_FLIII_NG_Rot2p_complex ER Glycan trimming III | H2O[endoplasmic reticulum] + KLMA_60002_G1M9 [endoplasmic reticulum] => D-glucose[endoplasmic reticulum] + KLMA_60002_M9 [endoplasmic reticulum] | several | - | - | -
KLMA_60002_ERNG_FLIV_NG_Mns1p_complex ER demanosylation I | H2O[endoplasmic reticulum] + KLMA_60002_M9 [endoplasmic reticulum] => D-mannose [endoplasmic reticulum] + KLMA_60002_M8 [endoplasmic reticulum] | several | - | - | -
KLMA_60002_M8_s_COPII_normal_ERGL1A_sec_Sec12p_Sar1p_Sec23p_Sec24p_Erv29p_Bet1p_Bos1p_complex Pre budding complex forming for soluble proteins | H2O[endoplasmic reticulum] + GTP [endoplasmic reticulum] + KLMA_60002_M8 [endoplasmic reticulum] => H+[endoplasmic reticulum] + GDP [endoplasmic reticulum] + phosphate [endoplasmic reticulum] + KLMA_60002_M8_COP_coated [endoplasmic reticulum] | several | - | - | -
KLMA_60002_M8_COPII_common_ERGLA_Sec12p_Sar1p_Sec23p_Sec24p_Erv29p COPII formation | KLMA_60002_M8_COP_coated [endoplasmic reticulum] => KLMA 60002 M8 COP coated [cytoplasm] | several | - | - | -
KLMA_60002_M8_COPII_common_ERGLA_Ypt1p_Uso1p_bug1p_Bet3p_Bet5p_Trs20p_Trs23p_Trs31p_Trs33p COPII fusion | H2O [cytoplasm] + GTP [cytoplasm] + KLMA 60002 M8 COP coated [cytoplasm] => H+ [cytoplasm] + phosphate [cytoplasm] + GDP [cytoplasm] + KLMA 60002 M8[Golgi] [Golgi] | several | - | - | -
KLMA 60002 M9 ERAD misfold sec Kar2p complex | 13 H2O[endoplasmic reticulum] + 13 ATP [endoplasmic reticulum] + KLMA_60002_M9 [endoplasmic reticulum] => 13 H+[endoplasmic reticulum] + 13 phosphate [endoplasmic reticulum] + 13 ADP [endoplasmic reticulum] + KLMA_60002_M9_misf [endoplasmic reticulum] | several | - | - | -
KLMA_60002_M9_ER demanosylation_s_ERAD3A_sec_Mns1p_complex | H2O[endoplasmic reticulum] + KLMA_60002_M9_misf_G1 [endoplasmic reticulum] => D-mannose [endoplasmic reticulum] + KLMA_60002_M9_misf_G2 [endoplasmic reticulum] | several | - | - | -
KLMA_60002_M9_ERNG_FL_NG_Htm1p_Pdi1P complex ER demanosylation | H2O[endoplasmic reticulum] + KLMA_60002_M9_misf_G2 [endoplasmic reticulum] => D-mannose [endoplasmic reticulum] + KLMA_60002_M9_misf_G3 [endoplasmic reticulum] | several | - | - | -
KLMA 60002 M9 cycle accumulation sec acc kar2p complex | 130 H2O[endoplasmic reticulum] + 130 ATP [endoplasmic reticulum] + KLMA_60002_M9_misf2 [endoplasmic reticulum] => 130 H+[endoplasmic reticulum] + 130 phosphate [endoplasmic reticulum] + 130 ADP [endoplasmic reticulum] + KLMA_60002_M9_misfolding_acc [endoplasmic reticulum] | several | - | - | -
KLMA_60009_ERNG_FLI_NG_Cwh41p_complex ER Glycan trimming I | 2 H2O[endoplasmic reticulum] + KLMA_60009_G3M9 [endoplasmic reticulum] => 2 D-glucose[endoplasmic reticulum] + KLMA_60009_G2M9 [endoplasmic reticulum] | several | - | - | -
KLMA_60009_ERNG_FLII_NG_Rot2p_complex ER Glycan trimming II | 2 H2O[endoplasmic reticulum] + KLMA_60009_G2M9 [endoplasmic reticulum] => 2 D-glucose[endoplasmic reticulum] + KLMA_60009_G1M9 [endoplasmic reticulum] | several | - | - | -
KLMA_60009_ERNG_FLIII_NG_Rot2p_complex ER Glycan trimming III | 2 H2O[endoplasmic reticulum] + KLMA_60009_G1M9 [endoplasmic reticulum] => 2 D-glucose[endoplasmic reticulum] + KLMA_60009_M9 [endoplasmic reticulum] | several | - | - | -
KLMA_60009_ERNG_FLIV_NG_Mns1p_complex ER demanosylation I | 2 H2O[endoplasmic reticulum] + KLMA_60009_M9 [endoplasmic reticulum] => 2 D-mannose [endoplasmic reticulum] + KLMA_60009_M8 [endoplasmic reticulum] | several | - | - | -
KLMA_60009_M8_COPII_TransM_ERGL1B_sec_Sec12p_Sar1p_Sec23p_Sec24p_Bet1p_Bos1p_complex Pre budding complex forming for soluble proteins | H2O[endoplasmic reticulum] + GTP [endoplasmic reticulum] + KLMA_60009_M8 [endoplasmic reticulum] => H+[endoplasmic reticulum] + GDP [endoplasmic reticulum] + phosphate [endoplasmic reticulum] + KLMA_60009_M8_COP_coated [endoplasmic reticulum] | several | - | - | -
KLMA_60009_M8_COPII_common_ERGLA_Sec12p_Sar1p_Sec23p_Sec24p_Erv29p COPII formation | KLMA_60009_M8_COP_coated [endoplasmic reticulum] => KLMA 60009 M8 COP coated [cytoplasm] | several | - | - | -
KLMA_60009_M8_COPII_common_ERGLA_Ypt1p_Uso1p_bug1p_Bet3p_Bet5p_Trs20p_Trs23p_Trs31p_Trs33p COPII fusion | H2O [cytoplasm] + GTP [cytoplasm] + KLMA 60009 M8 COP coated [cytoplasm] => H+ [cytoplasm] + phosphate [cytoplasm] + GDP [cytoplasm] + KLMA 60009 M8[Golgi] [Golgi] | several | - | - | -
KLMA 60009 M9 ERAD misfold sec Kar2p complex | 15 H2O[endoplasmic reticulum] + 15 ATP [endoplasmic reticulum] + KLMA_60009_M9 [endoplasmic reticulum] => 15 H+[endoplasmic reticulum] + 15 phosphate [endoplasmic reticulum] + 15 ADP [endoplasmic reticulum] + KLMA_60009_M9_misf [endoplasmic reticulum] | several | - | - | -
KLMA_30164_GPI_the luminal part of the protein is attached to a GPI anchor via a phosphoethanolaminethe luminal part of the protein is attached to a GPI anchor via a phosphoethanolamine_GPIR_complex | 6-O-2-O-((2-aminoethyl)phosphoryl)-alpha-D-mannosyl-(1-2)-{alpha-D-mannosyl-2-O-((2-aminoethyl)phosphoryl)-(1-2)-alpha-D-mannosyl-(1-6)-2-O-((2-aminoethyl)phosphoryl)-alpha-D-mannosyl-(1-4)-alpha-D-glucosaminyl}-O-acyl-1-phosphatidyl-1D-myo-inositol [endoplasmic reticulum] + KLMA_30164 [endoplasmic reticulum] => H2O[endoplasmic reticulum] + KLMA_30164_GPI_G1 [endoplasmic reticulum] | several | - | - | -
KLMA_30164_GPI_removes the acyl chain from the inositol_Bst1p | KLMA_30164_GPI_G1 [endoplasmic reticulum] => palmitate [endoplasmic reticulum membrane] + KLMA_30164_GPI_G2 [endoplasmic reticulum] | several | - | - | -
KLMA_60009_M9_ER demanosylation_s_ERAD3A_sec_Mns1p_complex | 2 H2O[endoplasmic reticulum] + KLMA_60009_M9_misf_G1 [endoplasmic reticulum] => 2 D-mannose [endoplasmic reticulum] + KLMA_60009_M9_misf_G2 [endoplasmic reticulum] | several | - | - | -
KLMA_60009_M9_ERNG_FL_NG_Htm1p_Pdi1P complex ER demanosylation | 2 H2O[endoplasmic reticulum] + KLMA_60009_M9_misf_G2 [endoplasmic reticulum] => 2 D-mannose [endoplasmic reticulum] + KLMA_60009_M9_misf_G3 [endoplasmic reticulum] | several | - | - | -
KLMA 60009 M9 cycle accumulation sec acc kar2p complex | 150 H2O[endoplasmic reticulum] + 150 ATP [endoplasmic reticulum] + KLMA_60009_M9_misf2 [endoplasmic reticulum] => 150 H+[endoplasmic reticulum] + 150 phosphate [endoplasmic reticulum] + 150 ADP [endoplasmic reticulum] + KLMA_60009_M9_misfolding_acc [endoplasmic reticulum] | several | - | - | -
KLMA_60036_ERNG_FLI_NG_Cwh41p_complex ER Glycan trimming I | 10 H2O[endoplasmic reticulum] + KLMA_60036_G3M9 [endoplasmic reticulum] => 10 D-glucose[endoplasmic reticulum] + KLMA_60036_G2M9 [endoplasmic reticulum] | several | - | - | -
KLMA_60036_ERNG_FLII_NG_Rot2p_complex ER Glycan trimming II | 10 H2O[endoplasmic reticulum] + KLMA_60036_G2M9 [endoplasmic reticulum] => 10 D-glucose[endoplasmic reticulum] + KLMA_60036_G1M9 [endoplasmic reticulum] | several | - | - | -
KLMA_60036_ERNG_FLIII_NG_Rot2p_complex ER Glycan trimming III | 10 H2O[endoplasmic reticulum] + KLMA_60036_G1M9 [endoplasmic reticulum] => 10 D-glucose[endoplasmic reticulum] + KLMA_60036_M9 [endoplasmic reticulum] | several | - | - | -
KLMA_60036_ERNG_FLIV_NG_Mns1p_complex ER demanosylation I | 10 H2O[endoplasmic reticulum] + KLMA_60036_M9 [endoplasmic reticulum] => 10 D-mannose [endoplasmic reticulum] + KLMA_60036_M8 [endoplasmic reticulum] | several | - | - | -
KLMA_60036_M8_COPII_TransM_ERGL1B_sec_Sec12p_Sar1p_Sec23p_Sec24p_Bet1p_Bos1p_complex Pre budding complex forming for soluble proteins | H2O[endoplasmic reticulum] + GTP [endoplasmic reticulum] + KLMA_60036_M8 [endoplasmic reticulum] => H+[endoplasmic reticulum] + GDP [endoplasmic reticulum] + phosphate [endoplasmic reticulum] + KLMA_60036_M8_COP_coated [endoplasmic reticulum] | several | - | - | -
KLMA_60036_M8_COPII_common_ERGLA_Sec12p_Sar1p_Sec23p_Sec24p_Erv29p COPII formation | KLMA_60036_M8_COP_coated [endoplasmic reticulum] => KLMA 60036 M8 COP coated [cytoplasm] | several | - | - | -
KLMA_60036_M8_COPII_common_ERGLA_Ypt1p_Uso1p_bug1p_Bet3p_Bet5p_Trs20p_Trs23p_Trs31p_Trs33p COPII fusion | H2O [cytoplasm] + GTP [cytoplasm] + KLMA 60036 M8 COP coated [cytoplasm] => H+ [cytoplasm] + phosphate [cytoplasm] + GDP [cytoplasm] + KLMA 60036 M8[Golgi] [Golgi] | several | - | - | -
KLMA 60036 M9 ERAD misfold sec Kar2p complex | 26 H2O[endoplasmic reticulum] + 26 ATP [endoplasmic reticulum] + KLMA_60036_M9 [endoplasmic reticulum] => 26 H+[endoplasmic reticulum] + 26 phosphate [endoplasmic reticulum] + 26 ADP [endoplasmic reticulum] + KLMA_60036_M9_misf [endoplasmic reticulum] | several | - | - | -
KLMA_60036_M9_ER demanosylation_s_ERAD3A_sec_Mns1p_complex | 10 H2O[endoplasmic reticulum] + KLMA_60036_M9_misf_G1 [endoplasmic reticulum] => 10 D-mannose [endoplasmic reticulum] + KLMA_60036_M9_misf_G2 [endoplasmic reticulum] | several | - | - | -
KLMA_60036_M9_ERNG_FL_NG_Htm1p_Pdi1P complex ER demanosylation | 10 H2O[endoplasmic reticulum] + KLMA_60036_M9_misf_G2 [endoplasmic reticulum] => 10 D-mannose [endoplasmic reticulum] + KLMA_60036_M9_misf_G3 [endoplasmic reticulum] | several | - | - | -
KLMA 60036 M9 cycle accumulation sec acc kar2p complex | 260 H2O[endoplasmic reticulum] + 260 ATP [endoplasmic reticulum] + KLMA_60036_M9_misf2 [endoplasmic reticulum] => 260 H+[endoplasmic reticulum] + 260 phosphate [endoplasmic reticulum] + 260 ADP [endoplasmic reticulum] + KLMA_60036_M9_misfolding_acc [endoplasmic reticulum] | several | - | - | -
KLMA_60037_GPI_removal of the unsaturated acyl chain at the sn-2 position of diacylglycerol to form lyso-GPI_Per1p | H2O[endoplasmic reticulum] + KLMA_60037_GPI_G2 [endoplasmic reticulum] => oleate [endoplasmic reticulum] + KLMA_60037_GPI_G3 [endoplasmic reticulum] | several | - | - | -
KLMA_60037_GPI_G6_M9_ER demanosylation_s_ERAD3A_sec_Mns1p_complex | 7 H2O[endoplasmic reticulum] + KLMA_60037_GPI_G6_M9_misf_G1 [endoplasmic reticulum] => 7 D-mannose [endoplasmic reticulum] + KLMA_60037_GPI_G6_M9_misf_G2 [endoplasmic reticulum] | several | - | - | -
KLMA_60037_GPI_G6_M9_ERNG_FL_NG_Htm1p_Pdi1P complex ER demanosylation | 7 H2O[endoplasmic reticulum] + KLMA_60037_GPI_G6_M9_misf_G2 [endoplasmic reticulum] => 7 D-mannose [endoplasmic reticulum] + KLMA_60037_GPI_G6_M9_misf_G3 [endoplasmic reticulum] | several | - | - | -
KLMA 60037 GPI G6 M9 GPImisfoldII | H2O[endoplasmic reticulum] + KLMA_60037_GPI_G6_M9_misf_G3 [endoplasmic reticulum] => 6-O-2-O-alpha-D-mannosyl-(1-2)-{alpha-D-mannosyl-2-O-((2-aminoethyl)phosphoryl)-(1-2)-alpha-D-mannosyl-(1-6)-2-O-((2-aminoethyl)phosphoryl)-alpha-D-mannosyl-(1-4)-alpha-D-glucosaminyl}-O-inositol-P-ceramide C (C26) [endoplasmic reticulum] + KLMA_60037_GPI_G6_M9_misf_G4 [endoplasmic reticulum] | several | - | - | -
KLMA 60037 GPI G6 M9 cycle accumulation sec acc kar2p complex | 560 H2O[endoplasmic reticulum] + 560 ATP [endoplasmic reticulum] + KLMA_60037_GPI_G6_M9_misf2 [endoplasmic reticulum] => 560 H+[endoplasmic reticulum] + 560 phosphate [endoplasmic reticulum] + 560 ADP [endoplasmic reticulum] + KLMA_60037_GPI_G6_M9_misfolding_acc [endoplasmic reticulum] | several | - | - | -

Subsystem: Transport